Lactobacillus crispatus strain UMNLC11 (Tjmoutinho/Lactobacillus), a genome-scale metabolic model of Lactobacillus crispatus: subsystems with one or two reactions
The model file names no subsystems; reactions are grouped by the subsystem or pathway that their identifiers have in BiGG, VMH, KEGG or MetaCyc, so a group may be only a fragment of its pathway.

Limonene and pinene degradation
- H2O + NAD + trans-2-Methyl-5-isopropylhexa-2,5-dienal ⇌ NADH + 2 H+ + trans-2-Methyl-5-isopropylhexa-2,5-dienoic acid in the cytosol. trans-2-Methyl-5-isopropylhexa-2,5-dienal dehydrogenase (EC 1.2.1.-), encoded by 47770__SBML_DOTLSBML_DOT__peg_._1743.
- H2O + NAD + cis-2-Methyl-5-isopropylhexa-2,5-dienal ⇌ NADH + 2 H+ + cis-2-Methyl-5-isopropylhexa-2,5-dienoic acid in the cytosol. cis-2-Methyl-5-isopropylhexa-2,5-dienal dehydrogenase (EC 1.2.1.-), encoded by 47770__SBML_DOTLSBML_DOT__peg_._1743.

S-adenosyl-L-methionine cycle I
- S-Ribosylhomocysteine → Homocysteine + 4-5-dihydroxy-2-3-pentanedione in the cytosol. S-ribosylhomocysteine lyase (EC 4.4.1.21), encoded by 47770__SBML_DOTLSBML_DOT__peg_._304.

Methane metabolism
- ATP + D-fructose-6-phosphate ⇌ ADP + H+ + D-fructose-1,6-bisphosphate in the cytosol. ATP:D-fructose-6-phosphate 1-phosphotransferase (EC 2.7.1.11), encoded by 47770__SBML_DOTLSBML_DOT__peg_._470 or (47770__SBML_DOTLSBML_DOT__peg_._204 or 47770__SBML_DOTLSBML_DOT__peg_._205).
- D-fructose-1,6-bisphosphate ⇌ Glycerone-phosphate + Glyceraldehyde3-phosphate in the cytosol. D-fructose-1,6-bisphosphate D-glyceraldehyde-3-phosphate-lyase (glycerone-phosphate-forming) (EC 4.1.2.13), encoded by 47770__SBML_DOTLSBML_DOT__peg_._419.

Citrate cycle (TCA cycle)
- ATP + CoA + Citrate ⇌ ADP + Phosphate + Acetyl-CoA + Oxaloacetate in the cytosol. acetyl-CoA:oxaloacetate C-acetyltransferase [(pro-S)-carboxymethyl-forming, ADP-phosphorylating] (EC 2.3.3.8), encoded by 47770__SBML_DOTLSBML_DOT__peg_._493.
- L-Malate ⇌ H2O + Fumarate in the cytosol. (S)-malate hydro-lyase (fumarate-forming) (EC 4.2.1.2), encoded by 47770__SBML_DOTLSBML_DOT__peg_._1573.

(aminomethyl)phosphonate degradation
- H2O + PPi → 2 Phosphate + H+ in the cytosol. diphosphate phosphohydrolase (EC 3.6.1.1), encoded by 47770__SBML_DOTLSBML_DOT__peg_._1114.

beta-Alanine metabolism
- H2O + N-Acetyl-beta-alanine ⇌ Acetate + beta-Alanine in the cytosol. N-Acetyl-beta-alanine amidohydrolase (EC 3.5.1.21), encoded by 47770__SBML_DOTLSBML_DOT__peg_._1.

Phosphonate and phosphinate metabolism
- CTP + Ciliatine ⇌ PPi + H+ + CMPciliatine in the cytosol. CTP:ethanolamine-phosphate cytidylyltransferase (EC 2.7.7.14), encoded by 47770__SBML_DOTLSBML_DOT__peg_._514.

Taurine and hypotaurine metabolism
- ATP + Acetate ⇌ ADP + Acetylphosphate in the cytosol. ATP:acetate phosphotransferase (EC 2.7.2.1, 2.7.2.15), encoded by 47770__SBML_DOTLSBML_DOT__peg_._1016 or 47770__SBML_DOTLSBML_DOT__peg_._1154 or 47770__SBML_DOTLSBML_DOT__peg_._597.
- Phosphate + Acetyl-CoA ⇌ CoA + Acetylphosphate in the cytosol. acetyl-CoA:phosphate acetyltransferase (EC 2.3.1.8), encoded by 47770__SBML_DOTLSBML_DOT__peg_._564.

pyruvate fermentation to opines
- H2O + NAD + beta-Alanopine ⇌ NADH + Pyruvate + H+ + beta-Alanine in the cytosol. N-(D-1-carboxyethyl)-beta-alanine:NAD+ oxidoreductase (beta-alanine-forming) (EC 1.5.1.26), encoded by 47770__SBML_DOTLSBML_DOT__peg_._1579.

Phenylalanine metabolism
- NAD + CoA + Acetaldehyde ⇌ NADH + Acetyl-CoA + H+ in the cytosol. acetaldehyde:NAD+ oxidoreductase (CoA-acetylating) (EC 1.2.1.10), encoded by 47770__SBML_DOTLSBML_DOT__peg_._1780.
- L-Phenylalanine + H+ → CO2 + Phenethylamine in the cytosol. L-phenylalanine carboxy-lyase (phenylethylamine-forming) (EC 4.1.1.28, 4.1.1.53), encoded by 47770__SBML_DOTLSBML_DOT__peg_._214.

Fatty Acid Degradation
- 2 Acetyl-CoA ⇌ CoA + Acetoacetyl-CoA in the cytosol. Acetyl-CoA:acetyl-CoA C-acetyltransferase (EC 2.3.1.9), encoded by 47770__SBML_DOTLSBML_DOT__peg_._1421 or 47770__SBML_DOTLSBML_DOT__peg_._1421.
- NAD + 1-Alcohol ⇌ NADH + H+ + RCHO in the cytosol. primary_alcohol:NAD+ oxidoreductase (EC 1.1.1.1, 1.1.1.71), encoded by 47770__SBML_DOTLSBML_DOT__peg_._1780.

L-proline biosynthesis II (from arginine)
- H2O + 2 H+ + Citrulline ⇌ CO2 + NH3 + Ornithine in the cytosol. L-Citrulline N5-carbamoyldihydrolase (EC 3.5.1.20), encoded by 47770__SBML_DOTLSBML_DOT__peg_._848.

poly(ribitol phosphate) wall teichoic acid biosynthesis I (B. subtilis)
- UDP-N-acetyl-D-mannosamine + Undecaprenyl diphospho N-acetyl-glucosamine ⇌ UDP + N-Acetyl-beta-D-mannosaminyl-1,4-N-acetyl-D- glucosaminyldiphosphoundecaprenol in the cytosol. UDP-N-acetyl-D-mannosamine:N-acetyl-beta-D-glucosaminyldiphosphoundecaprenol beta-1,4-N-acetylmannosaminyltransferase (EC 2.4.1.187), encoded by 47770__SBML_DOTLSBML_DOT__peg_._1529.

Steroid biosynthesis
- S-Adenosyl-L-methionine + Cycloartenol ⇌ S-Adenosyl-homocysteine + H+ + 24-Methylenecycloartanol in the cytosol. rxn07312 (EC 2.1.1.41), encoded by 47770__SBML_DOTLSBML_DOT__peg_._1580.
- S-Adenosyl-L-methionine + Zymosterol ⇌ S-Adenosyl-homocysteine + H+ + Fecosterol in the cytosol. S-Adenosyl-L-methionine:zymosterol C-methyltransferase (EC 2.1.1.41), encoded by 47770__SBML_DOTLSBML_DOT__peg_._1580.

fructan biosynthesis
- 2 Sucrose ⇌ D-Glucose + 1F-beta-D-Fructosylsucrose in the cytosol. sucrose:sucrose 1'-beta-D-fructosyltransferase (EC 2.4.1.99), encoded by 47770__SBML_DOTLSBML_DOT__peg_._1527.

glycerol degradation I
- Glycerol [cytosol] ⇌ Glycerol [extracellular]. glycerol transport in/out via diffusion reversible, encoded by 47770__SBML_DOTLSBML_DOT__peg_._395 or 47770__SBML_DOTLSBML_DOT__peg_._961.

citrate lyase activation
- ATP + Dephospho-CoA ⇌ Adenine + 2'-(5''-triphosphoribosyl)-3'-dephospho-CoA in the cytosol. ATP:3'-dephospho-CoA 5-triphosphoribosyltransferase (EC 2.4.2.52, 2.7.8.25), encoded by 47770__SBML_DOTLSBML_DOT__peg_._147.

Clavulanic acid biosynthesis
- L-Arginine + Glyceraldehyde3-phosphate ⇌ Phosphate + H+ + L-N2-(2-Carboxyethyl)arginine in the cytosol. rxn03762 (EC 2.5.1.66), encoded by 47770__SBML_DOTLSBML_DOT__peg_._1926.

Carbon fixation in photosynthetic organisms
- Sedoheptulose 1,7-bisphosphate ⇌ Glycerone-phosphate + D-Erythrose4-phosphate in the cytosol. Sedoheptulose 1,7-bisphosphate D-glyceraldehyde-3-phosphate-lyase (EC 4.1.2.-, 4.1.2.13), encoded by 47770__SBML_DOTLSBML_DOT__peg_._419.
- Phosphate + D-fructose-6-phosphate → H2O + Acetylphosphate + D-Erythrose4-phosphate in the cytosol. D-fructose-6-phosphate D-erythrose-4-phosphate-lyase (adding phosphate; acetyl-phosphate-forming) (EC 4.1.2.22), encoded by 47770__SBML_DOTLSBML_DOT__peg_._1447.

Synthesis and degradation of ketone bodies
- H2O + Acetyl-CoA + Acetoacetyl-CoA → CoA + H+ + HMG-CoA in the cytosol. acetyl-CoA:acetoacetyl-CoA C-acetyltransferase (thioester-hydrolysing, carboxymethyl-forming) (EC 2.3.3.10, 4.1.3.5), encoded by 47770__SBML_DOTLSBML_DOT__peg_._1419.

Ether lipid metabolism
- CMP + 2 H+ + Plasmenylethanolamine ⇌ CDPethanolamine + 1-Alkenyl-2-acylglycerol in the cytosol. rxn07261 (EC 2.7.8.1), encoded by 47770__SBML_DOTLSBML_DOT__peg_._89.
- CDPethanolamine + 1-Alkyl-2-acylglycerol ⇌ CMP + 2 H+ + 1-Alkyl-2-acylglycerophosphoethanolamine in the cytosol. CDPethanolamine:1-alkyl-2-acylglycerol ethanolaminephosphotransferase (EC 2.7.8.1), encoded by 47770__SBML_DOTLSBML_DOT__peg_._89.

succinoglycan biosynthesis
- UDP-galactose + Undecaprenylphosphate ⇌ UMP + alpha-D-Galactosyl-diphosphoundecaprenol in the cytosol. UDP galactose:undecaprenyl-phosphate galactose phosphotransferase (EC 2.7.8.6), encoded by 47770__SBML_DOTLSBML_DOT__peg_._267.

Polycyclic aromatic hydrocarbon degradation
- H2O + NAD + 1-Hydroxy-2-naphthaldehyde ⇌ NADH + 2 H+ + 1-Hydroxy-2-naphthoate in the cytosol. rxn03921 (EC 1.2.1.-), encoded by 47770__SBML_DOTLSBML_DOT__peg_._1743.
- H2O + NAD + o-Formylbenzoic acid ⇌ NADH + 2 H+ + Phthalate in the cytosol. 2-formylbenzoate:NAD+ oxidoreductase (EC 1.2.1.78), encoded by 47770__SBML_DOTLSBML_DOT__peg_._1743.

Lysine degradation
- 2-Oxo-6-aminocaproate → H2O + H+ + delta1-Piperideine-2-carboxylate in the cytosol. 6-Amino-2-oxohexanoate cyclation, no gene assigned.

Flavone and flavonol biosynthesis
- S-Adenosyl-L-methionine + Apigenin ⇌ S-Adenosyl-homocysteine + H+ + Acacetin in the cytosol. S-Adenosyl-L-methionine:5,7,4'-trihydroxyflavone 4'-O-methyltransferase (EC 2.1.1.75), encoded by 47770__SBML_DOTLSBML_DOT__peg_._1261.

Butanoate metabolism
- ACTN ⇌ (S)-Acetoin in the cytosol. (R)-Acetoin racemase (EC 5.1.2.4), encoded by 47770__SBML_DOTLSBML_DOT__peg_._1215 or 47770__SBML_DOTLSBML_DOT__peg_._803 or 47770__SBML_DOTLSBML_DOT__peg_._804.
- NADH + H+ + Butanal ⇌ NAD + n-Butanol in the cytosol. rxn02527 (EC 1.1.1.-), encoded by 47770__SBML_DOTLSBML_DOT__peg_._818.

Streptomycin biosynthesis
- ATP + Streptomycin ⇌ ADP + Streptomycin 6-phosphate in the cytosol. ATP:streptomycin 6-phosphotransferase (EC 2.7.1.72), encoded by 47770__SBML_DOTLSBML_DOT__peg_._204 or 47770__SBML_DOTLSBML_DOT__peg_._205.
- NADP + dTDP-rhamnose ⇌ NADPH + H+ + dTDP-4-oxo-L-rhamnose in the cytosol. dTDP-6-deoxy-L-mannose:NADP+ 4-oxidoreductase (EC 1.1.1.133), encoded by 47770__SBML_DOTLSBML_DOT__peg_._1080 or 47770__SBML_DOTLSBML_DOT__peg_._1080.

rubber biosynthesis
- Isopentenyldiphosphate + Farnesyldiphosphate → PPi + H+ + trans,trans,cis-Geranylgeranyl diphosphate in the cytosol. Farnesyl diphosphate:Isopentenyl diphosphate farnesyl cistransferase (EC 2.5.1.-), encoded by 47770__SBML_DOTLSBML_DOT__peg_._1268.

Nitrogen metabolism
- H2O + NADP + Nitrite ⇌ NADPH + H+ + Nitrate in the cytosol. nitrite:NADP+ oxidoreductase (EC 1.7.1.2, 1.7.1.3), encoded by 47770__SBML_DOTLSBML_DOT__peg_._1337.

sophoraflavanone G biosynthesis
- DMAPP + Leachianone G ⇌ PPi + H+ + Sophoraflavanone G in the cytosol. dimethylallyl-diphosphate:leachianone-G 2''-dimethylallyltransferase (EC 2.5.1.71), encoded by 47770__SBML_DOTLSBML_DOT__peg_._1684.

glycerol degradation V
- Phosphoenolpyruvate + Glycerone ⇌ Pyruvate + Glycerone-phosphate in the cytosol. Phosphoenolpyruvate:glycerone phosphotransferase (EC 2.7.1.121), encoded by 47770__SBML_DOTLSBML_DOT__peg_._960 or 47770__SBML_DOTLSBML_DOT__peg_._960 or 47770__SBML_DOTLSBML_DOT__peg_._959 or (47770__SBML_DOTLSBML_DOT__peg_._957 or 47770__SBML_DOTLSBML_DOT__peg_._958).

heterolactic fermentation
- NAD + 6-Phospho-D-gluconate ⇌ NADH + CO2 + D-Ribulose5-phosphate in the cytosol. rxn11040 (EC 1.1.1.343, 1.1.1.44), encoded by 47770__SBML_DOTLSBML_DOT__peg_._922.

ATP biosynthesis
- ADP [cytosol] + Phosphate [cytosol] + 4 H+ [extracellular] ⇌ H2O [cytosol] + ATP [cytosol] + 3 H+ [cytosol]. F(1)-ATPase (EC 3.6.3.14, 7.1.2.2), encoded by 47770__SBML_DOTLSBML_DOT__peg_._139 and 47770__SBML_DOTLSBML_DOT__peg_._140 and 47770__SBML_DOTLSBML_DOT__peg_._141 and 47770__SBML_DOTLSBML_DOT__peg_._142 and 47770__SBML_DOTLSBML_DOT__peg_._143.

D-Alanine metabolism
- L-Alanine ⇌ D-Alanine in the cytosol. alanine racemase (EC 5.1.1.1), encoded by 47770__SBML_DOTLSBML_DOT__peg_._1964 or 47770__SBML_DOTLSBML_DOT__peg_._329.
- ATP + 2 D-Alanine → ADP + Phosphate + H+ + Ala-Ala in the cytosol. D-AlanineD-Alanine ligase (ADP-forming) (EC 6.3.2.4), no gene assigned.

Lipopolysaccharide biosynthesis
- CTP + KDO → PPi + H+ + CMP-KDO in the cytosol. CTP:3-deoxy-D-manno-octulosonate cytidylyltransferase (EC 2.7.7.38), encoded by 47770__SBML_DOTLSBML_DOT__peg_._1269.

superpathway of methylglyoxal degradation
- D-Lactate + Ubiquinone-8 → Pyruvate + Ubiquinol-8 in the cytosol. D-lactate dehydrogenase (EC 1.1.-.-, 1.1.2.4, 1.1.5.-), encoded by 47770__SBML_DOTLSBML_DOT__peg_._1669.

aerobic respiration I (cytochrome c)
- NADH + H+ + Ubiquinone-8 → NAD + Ubiquinol-8 in the cytosol. dihydronicotinamide adenine dinucleotide-coenzyme Q reductase (EC 1.6.5.2, 1.6.5.3, 1.6.5.9), encoded by 47770__SBML_DOTLSBML_DOT__peg_._431.

dibenzothiophene desulfurization
- H2O + 2'-Hydroxybiphenyl-2-sulfinate ⇌ Sulfite + 2-Biphenylol in the cytosol. 2'-hydroxybiphenyl-2-sulfinate sulfohydrolase (EC 3.13.1.3), encoded by 47770__SBML_DOTLSBML_DOT__peg_._1018.

lactose degradation II
- H2O + 3-Ketolactose ⇌ beta-D-Glucose + 3-Keto-beta-D-galactose in the cytosol. 3-Ketolactose galactohydrolase (EC 3.2.1.23), encoded by 47770__SBML_DOTLSBML_DOT__peg_._1123 or 47770__SBML_DOTLSBML_DOT__peg_._1129.

Carotenoid biosynthesis
- Violaxanthin ⇌ Neoxanthin in the cytosol. violaxanthin-neoxanthin isomerase (epoxide-opening) (EC 5.3.99.9), encoded by 47770__SBML_DOTLSBML_DOT__peg_._1885 or 47770__SBML_DOTLSBML_DOT__peg_._2030.
- 9'-cis-Neoxanthin ⇌ 9-cis-Violaxanthin in the cytosol. violaxanthin-neoxanthin isomerase (epoxide-opening) (EC 5.3.99.9), encoded by 47770__SBML_DOTLSBML_DOT__peg_._1885 or 47770__SBML_DOTLSBML_DOT__peg_._2030.

Cyanoamino acid metabolism
- (Z)-Phenylacetaldehyde oxime ⇌ H2O + Benzyl cyanide in the cytosol. (Z)-phenylacetaldehyde-oxime hydro-lyase (EC 4.99.1.7), encoded by 47770__SBML_DOTLSBML_DOT__peg_._1964.

Metabolism of xenobiotics by cytochrome P450
- NADH + H+ + Chloral hydrate ⇌ H2O + NAD + Trichloroethanol in the cytosol. Trichloroethanol:NAD+ oxidoreductase (EC 1.1.1.1), encoded by 47770__SBML_DOTLSBML_DOT__peg_._1780.

Glycerolipid metabolism
- ATP + Glycerol ⇌ ADP + H+ + Glycerol-3-phosphate in the cytosol. ATP:glycerol 3-phosphotransferase (EC 2.7.1.30), encoded by 47770__SBML_DOTLSBML_DOT__peg_._1013.
- NAD + Glycerol ⇌ NADH + H+ + D-Glyceraldehyde in the cytosol. Glycerol:NAD+ oxidoreductase (EC 1.1.1.-, 1.1.1.1, 1.1.1.21), encoded by 47770__SBML_DOTLSBML_DOT__peg_._1780.

Ascorbate and aldarate metabolism
- Phosphate + H+ + GDP-L-galactose ⇌ GDP + L-Galactose 1-phosphate in the cytosol. rxn07493 (EC 2.7.7.-, 2.7.7.69), encoded by 47770__SBML_DOTLSBML_DOT__peg_._1306.

Glycosphingolipid biosynthesis - ganglio series
- CMP-N-acetylneuraminate + GM3 ⇌ CMP + H+ + GD3 in the cytosol. CMP-N-acetylneuraminate:alpha-N-acetylneuraminyl-2,3-beta-D-galactoside alpha-2,8-N-acetylneuraminyltransferase (EC 2.4.99.8), encoded by 47770__SBML_DOTLSBML_DOT__peg_._1203.
- H2O + GM1 ⇌ Galactose + GM2 in the cytosol. D-Galactosyl-N-acetyl-D-galactosaminyl-(N-acetylneuraminyl)-D- galactosyl-D-glucosylceramide galactohydrolase (EC 3.2.1.23), encoded by 47770__SBML_DOTLSBML_DOT__peg_._1123 or 47770__SBML_DOTLSBML_DOT__peg_._1129.

Benzoate degradation
- H+ + 4-Carboxymuconolactone → CO2 + 3-oxoadipate-enol-lactone in the cytosol. 4-Carboxymuconolactone carboxy-lyase (EC 4.1.1.44), encoded by 47770__SBML_DOTLSBML_DOT__peg_._1786.
- H2O + NADP + CO2 + Quinol → NADPH + O2 + 2 H+ + 4-Hydroxybenzoate in the cytosol. 4-hydroxybenzoate,NADPH:oxygen oxidoreductase (1-hydroxylating, decarboxylating) (EC 1.14.13.64), no gene assigned.

L-methionine salvage from L-homocysteine
- Homocysteine + S-Methyl-L-methionine ⇌ 2 L-Methionine + H+ in the cytosol. S-methylmethionine homocysteine transmethylase (EC 2.1.1.10), encoded by 47770__SBML_DOTLSBML_DOT__peg_._1747.

vicianin bioactivation
- Mandelonitrile + Vicianose ⇌ H2O + (R)-Vicianin in the cytosol. rxn02604 (EC 3.2.1.119), encoded by 47770__SBML_DOTLSBML_DOT__peg_._1087.

L-lysine biosynthesis V
- NADPH + H+ + N2-Acetyl-L-aminoadipyl-delta-phosphate → NADP + Phosphate + N2-Acetyl-L-aminoadipate semialdehyde in the cytosol. rxn04658 (EC 1.2.1.-), encoded by 47770__SBML_DOTLSBML_DOT__peg_._1743.

Drug metabolism - other enzymes
- H2O + H+ + 5'-Deoxy-5-fluorocytidine ⇌ NH3 + Doxifluridine in the cytosol. 5'-deoxy-5-fluorocytidine aminohydrolase (EC 3.5.4.5), encoded by 47770__SBML_DOTLSBML_DOT__peg_._1200.

C5-Branched dibasic acid metabolism
- CO2 + 2-Oxobutyrate ⇌ H+ + Methyloxaloacetate in the cytosol. methyloxaloacetate carboxy-lyase (2-oxobutanoate-forming) (EC 4.1.1.3), encoded by 47770__SBML_DOTLSBML_DOT__peg_._705.

sedoheptulose bisphosphate bypass
- ATP + Sedoheptulose7-phosphate ⇌ ADP + H+ + Sedoheptulose 1,7-bisphosphate in the cytosol. ATP:Sedoheptulose 7-phosphate 1-phosphotransferase (EC 2.7.1.11), encoded by 47770__SBML_DOTLSBML_DOT__peg_._470 or (47770__SBML_DOTLSBML_DOT__peg_._204 or 47770__SBML_DOTLSBML_DOT__peg_._205).

pentose phosphate pathway (oxidative branch) I
- NADP + D-glucose-6-phosphate ⇌ NADPH + H+ + 6-phospho-D-glucono-1-5-lactone in the cytosol. D-glucose-6-phosphate:NADP+ 1-oxidoreductase (EC 1.1.1.363, 1.1.1.49), encoded by 47770__SBML_DOTLSBML_DOT__peg_._2096.

Folate biosynthesis
- ATP + L-Glutamate + Dihydropteroate → ADP + Phosphate + H+ + Dihydrofolate in the cytosol. 7,8-dihydropteroate:L-glutamate ligase (ADP-forming) (EC 6.3.2.12, 6.3.2.17), encoded by 47770__SBML_DOTLSBML_DOT__peg_._101 and 47770__SBML_DOTLSBML_DOT__peg_._101.
- ATP + L-Glutamate + Tetrahydrofolate → ADP + Phosphate + H+ + THF-L-glutamate in the cytosol. Tetrahydrofolate:L-glutamate gamma-ligase (ADP-forming) (EC 6.3.2.17), encoded by 47770__SBML_DOTLSBML_DOT__peg_._101 and 47770__SBML_DOTLSBML_DOT__peg_._101.

superpathway of pentose and pentitol degradation
- D-Arabinonate ⇌ H2O + 2-Dehydro-3-deoxy-D-xylonate in the cytosol. D-Arabinonate hydro-lyase (EC 4.2.1.5), encoded by 47770__SBML_DOTLSBML_DOT__peg_._1389 or 47770__SBML_DOTLSBML_DOT__peg_._1503.

superpathway of chorismate metabolism
- 1-4-Dihydroxy-2-naphthoate + Farnesylfarnesylgeraniol → CO2 + PPi + 2-Demethylmenaquinol 8 in the cytosol. 1,4-dihydroxy-2-naphthoate octaprenyltransferase (EC 2.5.1.74), no gene assigned.
- S-Adenosyl-L-methionine + 2-Demethylmenaquinol 8 → S-Adenosyl-homocysteine + H+ + Menaquinol 8 in the cytosol. S-adenosylmethione:2-demthylmenaquinole methyltransferase (menaquinone 8) (EC 2.1.1.163), no gene assigned.

enterobacterial common antigen biosynthesis
- UDP-N-acetylglucosamine + Undecaprenylphosphate → UMP + Undecaprenyl diphospho N-acetyl-glucosamine in the cytosol. UDP-N-acetyl-D-glucosamine:undecaprenyl-phosphate N-acetyl-D-glucosamine phosphotransferase (EC 2.7.8.33), no gene assigned.

Fatty acid biosynthesis
- CoA + CO2 + Acetoacetyl-ACP → Acetyl-CoA + Malonyl-acyl-carrierprotein- in the cytosol. FabH (EC 2.3.1.180), no gene assigned.
- ocdca + ACP → H2O + Octadecanoyl-ACP in the cytosol. fatty-acyl-ACP hydrolase (EC 3.1.2.14), no gene assigned.

L-leucine degradation I
- NAD + CoA + 4MOP → NADH + CO2 + Isovaleryl-CoA in the cytosol. 4-methyl-2-oxopentanoate:NAD+ oxidoreductase (CoA-mehtylpropanoylating) (EC 1.2.1.25), no gene assigned.

Valine, leucine and isoleucine biosynthesis
- H2O + NAD + L-Isoleucine → NADH + NH3 + H+ + 3MOP in the cytosol. L-Isoleucine:NAD+ oxidoreductase(deaminating) (EC 1.4.1.9), no gene assigned.

L-isoleucine degradation I
- NAD + CoA + 3MOP → NADH + CO2 + 2-Methylbutyryl-CoA in the cytosol. (S)-3-methyl-2-oxopentanoate:NAD+ 2-oxidoreductase (CoA-methylbutanoylating) (EC 1.2.1.-, 1.2.1.25), no gene assigned.